One subsystem of ecModel_batch (SysBioChalmers/EnzymeConstrained_humanModels), a genome-scale metabolic model of Homo sapiens: 8 reactions and 6 genes.

reaction | equation | compartment | EC | gene rule | PMID
HMR_5151 | 1827 ATP + 13 glycyl-tRNA(gly) + 1828 H2O + 63 L-alanyl-tRNA(ala) + 27 L-arginyl-tRNA(arg) + 17 L-asparaginyl-tRNA(asn) + 36 L-aspartyl-tRNA(asp) + 35 L-cysteinyl-tRNA(cys) + 20 L-glutaminyl-tRNA(gln) + 62 L-glutamyl-tRNA(glu) + 16 L-histidyl-tRNA(his) + 9 L-isoleucyl-tRNA(ile) + 64 L-leucyl-tRNA(leu) + 60 L-lysyl-tRNA(lys) + 7 L-methionyl-tRNA(met) + 35 L-phenylalanyl-tRNA(phe) + 24 L-prolyl-tRNA(pro) + 28 L-seryl-tRNA(ser) + 29 L-threonyl-tRNA(thr) + 2 L-tryptophanyl-tRNA(trp) + 19 L-tyrosyl-tRNA(tyr) + 43 L-valyl-tRNA(val) => 1827 ADP + albumin + 2425 H+ + 1827 Pi + 63 tRNA(ala) + 27 tRNA(arg) + 17 tRNA(asn) + 36 tRNA(asp) + 35 tRNA(cys) + 20 tRNA(gln) + 62 tRNA(glu) + 13 tRNA(gly) + 16 tRNA(his) + 9 tRNA(ile) + 64 tRNA(leu) + 60 tRNA(lys) + 7 tRNA(met) + 35 tRNA(phe) + 24 tRNA(pro) + 28 tRNA(ser) + 29 tRNA(thr) + 2 tRNA(trp) + 19 tRNA(tyr) + 43 tRNA(val) | cytosol | - | ALB | -
HMR_5153 | 1254 ATP + 24 glycyl-tRNA(gly) + 1255 H2O + 26 L-alanyl-tRNA(ala) + 7 L-arginyl-tRNA(arg) + 19 L-asparaginyl-tRNA(asn) + 24 L-aspartyl-tRNA(asp) + 3 L-cysteinyl-tRNA(cys) + 18 L-glutaminyl-tRNA(gln) + 32 L-glutamyl-tRNA(glu) + 13 L-histidyl-tRNA(his) + 20 L-isoleucyl-tRNA(ile) + 51 L-leucyl-tRNA(leu) + 34 L-lysyl-tRNA(lys) + 10 L-methionyl-tRNA(met) + 27 L-phenylalanyl-tRNA(phe) + 19 L-prolyl-tRNA(pro) + 25 L-seryl-tRNA(ser) + 30 L-threonyl-tRNA(thr) + 3 L-tryptophanyl-tRNA(trp) + 6 L-tyrosyl-tRNA(tyr) + 27 L-valyl-tRNA(val) => 1254 ADP + antitrypsin + 1657 H+ + 1254 Pi + 26 tRNA(ala) + 7 tRNA(arg) + 19 tRNA(asn) + 24 tRNA(asp) + 3 tRNA(cys) + 18 tRNA(gln) + 32 tRNA(glu) + 24 tRNA(gly) + 13 tRNA(his) + 20 tRNA(ile) + 51 tRNA(leu) + 34 tRNA(lys) + 10 tRNA(met) + 27 tRNA(phe) + 19 tRNA(pro) + 25 tRNA(ser) + 30 tRNA(thr) + 3 tRNA(trp) + 6 tRNA(tyr) + 27 tRNA(val) | cytosol | - | SERPINA1 | -
HMR_5155 | 372 ATP + 6 glycyl-tRNA(gly) + 373 H2O + 11 L-alanyl-tRNA(ala) + 9 L-arginyl-tRNA(arg) + L-asparaginyl-tRNA(asn) + 8 L-aspartyl-tRNA(asp) + 2 L-cysteinyl-tRNA(cys) + 7 L-glutaminyl-tRNA(gln) + 5 L-glutamyl-tRNA(glu) + L-histidyl-tRNA(his) + 4 L-isoleucyl-tRNA(ile) + 20 L-leucyl-tRNA(leu) + 4 L-lysyl-tRNA(lys) + 5 L-methionyl-tRNA(met) + 3 L-phenylalanyl-tRNA(phe) + 9 L-prolyl-tRNA(pro) + 8 L-seryl-tRNA(ser) + 6 L-threonyl-tRNA(thr) + 4 L-tyrosyl-tRNA(tyr) + 11 L-valyl-tRNA(val) => 372 ADP + apo-[ACP] + 496 H+ + 372 Pi + 11 tRNA(ala) + 9 tRNA(arg) + tRNA(asn) + 8 tRNA(asp) + 2 tRNA(cys) + 7 tRNA(gln) + 5 tRNA(glu) + 6 tRNA(gly) + tRNA(his) + 4 tRNA(ile) + 20 tRNA(leu) + 4 tRNA(lys) + 5 tRNA(met) + 3 tRNA(phe) + 9 tRNA(pro) + 8 tRNA(ser) + 6 tRNA(thr) + 4 tRNA(tyr) + 11 tRNA(val) | cytosol | - | - | -
HMR_5156 | 261 ATP + 3 glycyl-tRNA(gly) + 262 H2O + 3 L-alanyl-tRNA(ala) + L-arginyl-tRNA(arg) + L-asparaginyl-tRNA(asn) + 13 L-aspartyl-tRNA(asp) + L-cysteinyl-tRNA(cys) + 3 L-glutaminyl-tRNA(gln) + 9 L-glutamyl-tRNA(glu) + L-histidyl-tRNA(his) + 8 L-isoleucyl-tRNA(ile) + 10 L-leucyl-tRNA(leu) + 7 L-lysyl-tRNA(lys) + 5 L-methionyl-tRNA(met) + 3 L-phenylalanyl-tRNA(phe) + 5 L-prolyl-tRNA(pro) + 3 L-seryl-tRNA(ser) + L-threonyl-tRNA(thr) + 4 L-tyrosyl-tRNA(tyr) + 6 L-valyl-tRNA(val) => 261 ADP + 334 H+ + mitoApo-[ACP] + 261 Pi + 3 tRNA(ala) + tRNA(arg) + tRNA(asn) + 13 tRNA(asp) + tRNA(cys) + 3 tRNA(gln) + 9 tRNA(glu) + 3 tRNA(gly) + tRNA(his) + 8 tRNA(ile) + 10 tRNA(leu) + 7 tRNA(lys) + 5 tRNA(met) + 3 tRNA(phe) + 5 tRNA(pro) + 3 tRNA(ser) + tRNA(thr) + 4 tRNA(tyr) + 6 tRNA(val) | cytosol | - | - | -
HMR_5157 | 249 ATP + 3 glycyl-tRNA(gly) + 250 H2O + 5 L-alanyl-tRNA(ala) + 4 L-arginyl-tRNA(arg) + L-asparaginyl-tRNA(asn) + 4 L-aspartyl-tRNA(asp) + 3 L-glutaminyl-tRNA(gln) + 8 L-glutamyl-tRNA(glu) + 4 L-isoleucyl-tRNA(ile) + 12 L-leucyl-tRNA(leu) + 9 L-lysyl-tRNA(lys) + 2 L-methionyl-tRNA(met) + 4 L-phenylalanyl-tRNA(phe) + 4 L-prolyl-tRNA(pro) + 9 L-seryl-tRNA(ser) + 3 L-threonyl-tRNA(thr) + L-tryptophanyl-tRNA(trp) + 7 L-valyl-tRNA(val) => 249 ADP + apoC1 + 333 H+ + 249 Pi + 5 tRNA(ala) + 4 tRNA(arg) + tRNA(asn) + 4 tRNA(asp) + 3 tRNA(gln) + 8 tRNA(glu) + 3 tRNA(gly) + 4 tRNA(ile) + 12 tRNA(leu) + 9 tRNA(lys) + 2 tRNA(met) + 4 tRNA(phe) + 4 tRNA(pro) + 9 tRNA(ser) + 3 tRNA(thr) + tRNA(trp) + 7 tRNA(val) | cytosol | - | APOC1 | -
HMR_5164 | 2094 ATP + 52 glycyl-tRNA(gly) + 2095 H2O + 61 L-alanyl-tRNA(ala) + 27 L-arginyl-tRNA(arg) + 34 L-asparaginyl-tRNA(asn) + 45 L-aspartyl-tRNA(asp) + 40 L-cysteinyl-tRNA(cys) + 17 L-glutaminyl-tRNA(gln) + 42 L-glutamyl-tRNA(glu) + 19 L-histidyl-tRNA(his) + 15 L-isoleucyl-tRNA(ile) + 65 L-leucyl-tRNA(leu) + 58 L-lysyl-tRNA(lys) + 10 L-methionyl-tRNA(met) + 28 L-phenylalanyl-tRNA(phe) + 32 L-prolyl-tRNA(pro) + 41 L-seryl-tRNA(ser) + 30 L-threonyl-tRNA(thr) + 8 L-tryptophanyl-tRNA(trp) + 26 L-tyrosyl-tRNA(tyr) + 48 L-valyl-tRNA(val) => m00186c + 2094 ADP + 2790 H+ + 2094 Pi + 61 tRNA(ala) + 27 tRNA(arg) + 34 tRNA(asn) + 45 tRNA(asp) + 40 tRNA(cys) + 17 tRNA(gln) + 42 tRNA(glu) + 52 tRNA(gly) + 19 tRNA(his) + 15 tRNA(ile) + 65 tRNA(leu) + 58 tRNA(lys) + 10 tRNA(met) + 28 tRNA(phe) + 32 tRNA(pro) + 41 tRNA(ser) + 30 tRNA(thr) + 8 tRNA(trp) + 26 tRNA(tyr) + 48 tRNA(val) | cytosol | - | TFRC | -
HMR_5165 | 951 ATP + 18 glycyl-tRNA(gly) + 952 H2O + 39 L-alanyl-tRNA(ala) + 34 L-arginyl-tRNA(arg) + L-asparaginyl-tRNA(asn) + 11 L-aspartyl-tRNA(asp) + 2 L-cysteinyl-tRNA(cys) + 32 L-glutaminyl-tRNA(gln) + 40 L-glutamyl-tRNA(glu) + 2 L-histidyl-tRNA(his) + 2 L-isoleucyl-tRNA(ile) + 41 L-leucyl-tRNA(leu) + 13 L-lysyl-tRNA(lys) + 8 L-methionyl-tRNA(met) + 4 L-phenylalanyl-tRNA(phe) + 8 L-prolyl-tRNA(pro) + 14 L-seryl-tRNA(ser) + 12 L-threonyl-tRNA(thr) + 8 L-tryptophanyl-tRNA(trp) + 4 L-tyrosyl-tRNA(tyr) + 24 L-valyl-tRNA(val) => 951 ADP + apoE + 1264 H+ + 951 Pi + 39 tRNA(ala) + 34 tRNA(arg) + tRNA(asn) + 11 tRNA(asp) + 2 tRNA(cys) + 32 tRNA(gln) + 40 tRNA(glu) + 18 tRNA(gly) + 2 tRNA(his) + 2 tRNA(ile) + 41 tRNA(leu) + 13 tRNA(lys) + 8 tRNA(met) + 4 tRNA(phe) + 8 tRNA(pro) + 14 tRNA(ser) + 12 tRNA(thr) + 8 tRNA(trp) + 4 tRNA(tyr) + 24 tRNA(val) | cytosol | - | APOE | -
(No1) | 801 ATP [cytosol] + 11 glycyl-tRNA(gly) [cytosol] + 802 H2O [cytosol] + 23 L-alanyl-tRNA(ala) [cytosol] + 17 L-arginyl-tRNA(arg) [cytosol] + 5 L-asparaginyl-tRNA(asn) [cytosol] + 16 L-aspartyl-tRNA(asp) [cytosol] + 19 L-glutaminyl-tRNA(gln) [cytosol] + 30 L-glutamyl-tRNA(glu) [cytosol] + 6 L-histidyl-tRNA(his) [cytosol] + 41 L-leucyl-tRNA(leu) [cytosol] + 22 L-lysyl-tRNA(lys) [cytosol] + 4 L-methionyl-tRNA(met) [cytosol] + 8 L-phenylalanyl-tRNA(phe) [cytosol] + 10 L-prolyl-tRNA(pro) [cytosol] + 16 L-seryl-tRNA(ser) [cytosol] + 12 L-threonyl-tRNA(thr) [cytosol] + 5 L-tryptophanyl-tRNA(trp) [cytosol] + 7 L-tyrosyl-tRNA(tyr) [cytosol] + 15 L-valyl-tRNA(val) [cytosol] + 0.049603 prot_P13497 [extracellular] => 801 ADP [cytosol] + apoA1 [cytosol] + 1061 H+ [cytosol] + 801 Pi [cytosol] + 23 tRNA(ala) [cytosol] + 17 tRNA(arg) [cytosol] + 5 tRNA(asn) [cytosol] + 16 tRNA(asp) [cytosol] + 19 tRNA(gln) [cytosol] + 30 tRNA(glu) [cytosol] + 11 tRNA(gly) [cytosol] + 6 tRNA(his) [cytosol] + 41 tRNA(leu) [cytosol] + 22 tRNA(lys) [cytosol] + 4 tRNA(met) [cytosol] + 8 tRNA(phe) [cytosol] + 10 tRNA(pro) [cytosol] + 16 tRNA(ser) [cytosol] + 12 tRNA(thr) [cytosol] + 5 tRNA(trp) [cytosol] + 7 tRNA(tyr) [cytosol] + 15 tRNA(val) [cytosol] | several | - | BMP1 | -

Genes: ALB, SERPINA1, APOC1, TFRC, APOE, BMP1

Subsystem: Protein assembly